L-arginine biosynthesis IV (archaebacteria) in an organism or community that the file does not name
Subsystem of GCA_040096145.1 (dienerlab/2026_strain_course), a genome-scale metabolic model of an organism or community that the file does not name. It holds 5 reactions and 6 genes.

- H2O + 2 ATP + L-Glutamine + H2CO3 → Phosphate + 2 H+ + 2 ADP + L-Glutamate + Carbamoylphosphate in the cytosol. hydrogen-carbonate:L-glutamine amido-ligase (ADP-forming, carbamate-phosphorylating) (EC 6.3.5.5), encoded by JBBMFH010000011_1_38 and JBBMFH010000011_1_39.
- Carbamoylphosphate + Ornithine → Phosphate + H+ + Citrulline in the cytosol. Carbamoyl-phosphate:L-ornithine carbamoyltransferase (EC 2.1.3.3), encoded by JBBMFH010000010_1_9 or JBBMFH010000026_1_69.
- ATP + L-Aspartate + Citrulline → PPi + 2 H+ + AMP + L-Argininosuccinate in the cytosol. L-Citrulline:L-aspartate ligase (AMP-forming) (EC 6.3.4.5), encoded by JBBMFH010000007_1_62.
- L-Argininosuccinate ⇌ Fumarate + L-Arginine in the cytosol. 2-(Nomega-L-arginino)succinate arginine-lyase (fumarate-forming) (EC 4.3.2.1), encoded by JBBMFH010000019_1_8.
- NH3 + 2 ATP + H2CO3 → Phosphate + 2 H+ + 2 ADP + Carbamoylphosphate in the cytosol. rxn07456 (EC 6.3.5.5), encoded by JBBMFH010000011_1_38 and JBBMFH010000011_1_39.

Genes: JBBMFH010000011_1_38, JBBMFH010000011_1_39, JBBMFH010000019_1_8, JBBMFH010000010_1_9, JBBMFH010000026_1_69, JBBMFH010000007_1_62